AGORA 1.03 Trueperella pyogenes MS249: Terpenoid backbone biosynthesis
Organism: Trueperella pyogenes MS249
11 reactions and 7 genes.

1. 1-deoxy-D-xylulose 5-phosphate synthase, EC 2.2.1.7
   Glyceraldehyde 3-phosphate + proton + pyruvate -> carbon dioxide + 1-deoxy-D-xylulose 5-phosphate  (cytosol)
   Genes: g.215043.CDS.1224

2. 1-deoxy-D-xylulose reductoisomerase, reversible
   1-deoxy-D-xylulose 5-phosphate + proton + Nicotinamide adenine dinucleotide phosphate - reduced <-> 2-C-methyl-D-erythritol 4-phosphate + Nicotinamide adenine dinucleotide phosphate  (cytosol)
   Genes: g.215043.CDS.271

3. 2-C-methyl-D-erythritol 4-phosphate cytidylyltransferase, EC 2.7.7.60
   2-C-methyl-D-erythritol 4-phosphate + CTP + proton -> 4-(cytidine 5-diphospho)-2-C-methyl-D-erythritol + Diphosphate  (cytosol)
   Genes: g.215043.CDS.1419

4. 4-(cytidine 5-diphospho)-2-C-methyl-D-erythritol kinase, EC 2.7.1.148
   4-(cytidine 5-diphospho)-2-C-methyl-D-erythritol + ATP -> 2-phospho-4-(cytidine 5-diphospho)-2-C-methyl-D-erythritol + ADP + proton  (cytosol)
   Genes: g.215043.CDS.1305

5. 2-C-methyl-D-erythritol 2,4-cyclodiphosphate synthase, EC 4.6.1.12
   2-phospho-4-(cytidine 5-diphospho)-2-C-methyl-D-erythritol -> 2-C-methyl-D-erythritol 2,4-cyclodiphosphate + CMP  (cytosol)
   Genes: g.215043.CDS.1044

6. 2C-methyl-D-erythritol 2,4 cyclodiphosphate dehydratase
   2-C-methyl-D-erythritol 2,4-cyclodiphosphate + Nicotinamide adenine dinucleotide - reduced -> 1-hydroxy-2-methyl-2-(E)-butenyl 4-diphosphate + Water + Nicotinamide adenine dinucleotide  (cytosol)
   Genes: g.215043.CDS.254

7. 1-hydroxy-2-methyl-2-(E)-butenyl 4-diphosphate reductase (dmpp), EC 1.17.1.2
   1-hydroxy-2-methyl-2-(E)-butenyl 4-diphosphate + proton + Nicotinamide adenine dinucleotide - reduced -> Dimethylallyl diphosphate + Water + Nicotinamide adenine dinucleotide  (cytosol)
   Genes: g.215043.CDS.866

8. 4-hydroxy-3-methylbut-2-enyl diphosphate reductase (NADP), reversible
   1-hydroxy-2-methyl-2-(E)-butenyl 4-diphosphate + proton + Nicotinamide adenine dinucleotide phosphate - reduced <-> Dimethylallyl diphosphate + Water + Nicotinamide adenine dinucleotide phosphate  (cytosol)
   Genes: g.215043.CDS.866

9. 1-hydroxy-2-methyl-2-(E)-butenyl 4-diphosphate reductase (ipdp), EC 1.17.1.2
   1-hydroxy-2-methyl-2-(E)-butenyl 4-diphosphate + proton + Nicotinamide adenine dinucleotide - reduced -> Water + Isopentenyl diphosphate + Nicotinamide adenine dinucleotide  (cytosol)
   Genes: g.215043.CDS.866

10. prenyl transferase
   Farnesyl diphosphate + 4 Isopentenyl diphosphate -> all-trans-Heptaprenyl diphosphate + 4 Diphosphate  (cytosol)

11. isopentenyl-diphosphateNAD(P)+ oxidoreductase
   1-hydroxy-2-methyl-2-(E)-butenyl 4-diphosphate + proton + Nicotinamide adenine dinucleotide phosphate - reduced -> Water + Isopentenyl diphosphate + Nicotinamide adenine dinucleotide phosphate  (cytosol)
   Genes: g.215043.CDS.866